bin48.mdl (vicru93/Community-scale-metabolic-modelling-in-AD): Pentose phosphate pathway
Organism: an organism or community that the file does not name
11 reactions and 26 genes.
The model file names no subsystems; reactions are grouped by the subsystem or pathway that their identifiers have in BiGG, VMH, KEGG or MetaCyc, so a group may be only a fragment of its pathway.

1. ATP:D-ribose 5-phosphotransferase (rxn00772_c0), EC 2.7.1.15
   ATP + D-Ribose -> ADP + H+ + ribose-5-phosphate  (cytosol)
   Genes: bin48.fa_assembly.RAST.CDS.489_mRNA and bin48.fa_assembly.RAST.CDS.489

2. D-ribose-5-phosphate aldose-ketose-isomerase (rxn00777_c0), EC 5.3.1.6
   ribose-5-phosphate <-> D-Ribulose5-phosphate  (cytosol)
   Genes: bin48.fa_assembly.RAST.CDS.638_mRNA and bin48.fa_assembly.RAST.CDS.638

3. D-Ribulose-5-phosphate 3-epimerase (rxn01116_c0), EC 5.1.3.1
   D-Ribulose5-phosphate <-> D-Xylulose5-phosphate  (cytosol)
   Genes: bin48.fa_assembly.RAST.CDS.2887_mRNA and bin48.fa_assembly.RAST.CDS.2887

4. Sedoheptulose-7-phosphate:D-glyceraldehyde-3-phosphate glycolaldehyde transferase (rxn01200_c0), EC 2.2.1.1
   Glyceraldehyde3-phosphate + Sedoheptulose7-phosphate <-> ribose-5-phosphate + D-Xylulose5-phosphate  (cytosol)
   Genes: (bin48.fa_assembly.RAST.CDS.2007 and bin48.fa_assembly.RAST.CDS.2007_mRNA) or (bin48.fa_assembly.RAST.CDS.1016_mRNA and bin48.fa_assembly.RAST.CDS.1671 and bin48.fa_assembly.RAST.CDS.1671_mRNA and bin48.fa_assembly.RAST.CDS.1016) or (bin48.fa_assembly.RAST.CDS.1015 and bin48.fa_assembly.RAST.CDS.1015_mRNA and bin48.fa_assembly.RAST.CDS.1672_mRNA and bin48.fa_assembly.RAST.CDS.1672)

5. ATP:D-ribose-5-phosphate diphosphotransferase (rxn00770_c0), EC 2.7.6.1
   ATP + ribose-5-phosphate <-> AMP + H+ + PRPP  (cytosol)
   Genes: bin48.fa_assembly.RAST.CDS.647 and bin48.fa_assembly.RAST.CDS.647_mRNA

6. D-Ribose 1,5-phosphomutase (rxn00778_c0), EC 5.4.2.7, 5.4.2.2
   Ribose 1-phosphate <-> ribose-5-phosphate  (cytosol)
   Genes: bin48.fa_assembly.RAST.CDS.2624 and bin48.fa_assembly.RAST.CDS.2624_mRNA

7. ATP:(R)-glycerate 2-phosphotransferase (rxn08647_c0), EC 2.7.1.31, 2.7.1.-, 2.7.1.165
   ATP + Glycerate -> ADP + H+ + 2-Phospho-D-glycerate  (cytosol)
   Genes: bin48.fa_assembly.RAST.CDS.1127 and bin48.fa_assembly.RAST.CDS.1127_mRNA

8. 2-Deoxy-D-ribose 1-phosphate 1,5-phosphomutase (rxn01986_c0), EC 5.4.2.7
   deoxyribose-1-phosphate <-> deoxyribose-5-phosphate  (cytosol)
   Genes: bin48.fa_assembly.RAST.CDS.2624 and bin48.fa_assembly.RAST.CDS.2624_mRNA

9. 2-deoxy-D-ribose-5-phosphate acetaldehyde-lyase (D-glyceraldehyde-3-phosphate-forming) (rxn00784_c0), EC 4.1.2.4
   deoxyribose-5-phosphate <-> Acetaldehyde + Glyceraldehyde3-phosphate  (cytosol)
   Genes: bin48.fa_assembly.RAST.CDS.772_mRNA and bin48.fa_assembly.RAST.CDS.772

10. sedoheptulose-7-phosphate:D-glyceraldehyde-3-phosphate glyceronetransferase (rxn01333_c0), EC 2.2.1.2
   Glyceraldehyde3-phosphate + Sedoheptulose7-phosphate <-> D-fructose-6-phosphate + D-Erythrose4-phosphate  (cytosol)
   Genes: bin48.fa_assembly.RAST.CDS.1899_mRNA and bin48.fa_assembly.RAST.CDS.1899

11. Deoxyribokinase (rxn01987_c0), EC 2.7.1.15
   ADP + H+ + deoxyribose-5-phosphate <-> ATP + Thyminose  (cytosol)
   Genes: bin48.fa_assembly.RAST.CDS.489_mRNA and bin48.fa_assembly.RAST.CDS.489

Genes: bin48.fa_assembly.RAST.CDS.638_mRNA, bin48.fa_assembly.RAST.CDS.638, bin48.fa_assembly.RAST.CDS.489_mRNA, bin48.fa_assembly.RAST.CDS.489, bin48.fa_assembly.RAST.CDS.2887_mRNA, bin48.fa_assembly.RAST.CDS.2887, bin48.fa_assembly.RAST.CDS.1127, bin48.fa_assembly.RAST.CDS.1127_mRNA, bin48.fa_assembly.RAST.CDS.1899_mRNA, bin48.fa_assembly.RAST.CDS.1899, bin48.fa_assembly.RAST.CDS.2624, bin48.fa_assembly.RAST.CDS.2624_mRNA, bin48.fa_assembly.RAST.CDS.772_mRNA, bin48.fa_assembly.RAST.CDS.772, bin48.fa_assembly.RAST.CDS.647, bin48.fa_assembly.RAST.CDS.647_mRNA, bin48.fa_assembly.RAST.CDS.2007, bin48.fa_assembly.RAST.CDS.2007_mRNA, bin48.fa_assembly.RAST.CDS.1016_mRNA, bin48.fa_assembly.RAST.CDS.1671, bin48.fa_assembly.RAST.CDS.1671_mRNA, bin48.fa_assembly.RAST.CDS.1016, bin48.fa_assembly.RAST.CDS.1015, bin48.fa_assembly.RAST.CDS.1015_mRNA, bin48.fa_assembly.RAST.CDS.1672_mRNA, bin48.fa_assembly.RAST.CDS.1672